1720300.0 (lanl/friendlyNets), a genome-scale metabolic model of Mediterraneibacter massiliensis: subsystems with one or two reactions
The model file names no subsystems; reactions are grouped by the subsystem or pathway that their identifiers have in BiGG, VMH, KEGG or MetaCyc, so a group may be only a fragment of its pathway.

S-adenosyl-L-methionine cycle I
- S-Ribosylhomocysteine => Homocysteine + 4-5-dihydroxy-2-3-pentanedione in the cytosol. S-ribosylhomocysteine lyase (EC 4.4.1.21), encoded by WP_059069175.1.

glycerol-3-phosphate to cytochrome bo oxidase electron transfer
- Ubiquinone-8 + Glycerol-3-phosphate => Glycerone-phosphate + Ubiquinol-8 in the cytosol. sn-glycerol 3-phosphate:ubiquinone-8 oxidoreductase (EC 1.1.5.3, 1.1.99.5), encoded by WP_059066151.1 or WP_059066152.1.
- Glycerol-3-phosphate + 2-Demethylmenaquinone 8 => Glycerone-phosphate + 2-Demethylmenaquinol 8 in the cytosol. anaerobic glycerol-3-phosphate dehydrogenase (EC 1.1.5.3, 1.1.99.5), encoded by WP_059066152.1.

(aminomethyl)phosphonate degradation
- H2O + PPi => 2 Phosphate + H+ in the cytosol. diphosphate phosphohydrolase (EC 3.6.1.1), encoded by WP_059069966.1.

D-arabinose degradation II
- D-Arabinose <=> D-Ribulose in the cytosol. D-arabinose aldose-ketose-isomerase (EC 5.3.1.3), encoded by WP_059066224.1.

Taurine and hypotaurine metabolism
- ATP + Acetate <=> Acetylphosphate + ADP in the cytosol. ATP:acetate phosphotransferase (EC 2.7.2.1, 2.7.2.15), encoded by WP_059069297.1.
- Phosphate + Acetyl-CoA <=> CoA + Acetylphosphate in the cytosol. acetyl-CoA:phosphate acetyltransferase (EC 2.3.1.8), encoded by WP_059069295.1.

Phenylalanine metabolism
- Acetaldehyde + NAD + CoA <=> NADH + Acetyl-CoA + H+ in the cytosol. acetaldehyde:NAD+ oxidoreductase (CoA-acetylating) (EC 1.2.1.10), encoded by WP_059067954.1 or WP_059067451.1 or WP_059067954.1.
- 2-Oxoglutarate + L-Phenylalanine <=> L-Glutamate + Phenylpyruvate in the cytosol. L-Phenylalanine:2-oxoglutarate aminotransferase (EC 2.6.1.1, 2.6.1.5, 2.6.1.57), encoded by (WP_059066411.1 and WP_082667534.1) or WP_059069201.1 or WP_059066407.1 or WP_059069201.1 or WP_059069864.1 or WP_059069910.1 or WP_059067639.1.

Fatty Acid Degradation
- 2 Acetyl-CoA <=> Acetoacetyl-CoA + CoA in the cytosol. Acetyl-CoA:acetyl-CoA C-acetyltransferase (EC 2.3.1.9), encoded by WP_059068366.1 or WP_059068993.1 or WP_059068366.1.

Steroid hormone biosynthesis
- Estrone 3-sulfate + H2O <=> Sulfate + Estrone + H+ in the cytosol. Estrone 3-sulfate sulfohydrolase (EC 3.1.6.1, 3.1.6.2), encoded by WP_059066250.1.

L-lysine biosynthesis I
- L-Aspartate4-semialdehyde + Pyruvate => Dihydrodipicolinate + 2 H2O + H+ in the cytosol. L-Aspartate-4-semialdehyde hydro-lyase (adding pyruvate and cyclizing) (EC 4.2.1.52), encoded by WP_059066125.1 or WP_059066140.1.

citrate lyase activation
- ATP + Dephospho-CoA => 2'-(5''-triphosphoribosyl)-3'-dephospho-CoA + Adenine in the cytosol. ATP:3'-dephospho-CoA 5-triphosphoribosyltransferase (EC 2.4.2.52, 2.7.8.25), encoded by WP_162858206.1.

superpathway of phospholipid biosynthesis I (bacteria)
- strcoa + Glycerol-3-phosphate => CoA + 1-octadecanoyl-sn-glycerol 3-phosphate in the cytosol. acyl-CoA:sn-glycerol-3-phosphate 1-O-acyltransferase (EC 2.3.1.15), encoded by WP_059070221.1.

Riboflavin metabolism
- Riboflavin + ATP => FMN + ADP + H+ in the cytosol. ATP:riboflavin 5'-phosphotransferase (EC 2.7.1.26), encoded by WP_059069792.1.
- ATP + FMN => PPi + FAD in the cytosol. ATP:FMN adenylyltransferase (EC 2.7.7.2), encoded by WP_059069792.1.

Phosphonate and phosphinate metabolism
- 3-Phosphonopyruvate + 2 H+ => Phosphonoacetaldehyde + CO2 in the cytosol. 3-phosphonopyruvate carboxy-lyase (EC 4.1.1.82), encoded by WP_059069027.1.

Lipoic acid metabolism
- Lipoate + ATP => Lipoyl-AMP + PPi in the cytosol. ATP:lipoate adenylyltransferase (EC 2.7.7.63), encoded by WP_059066642.1.
- (R)-Lipoic acid + ATP => PPi + Lipoyl-AMP in the cytosol. ATP:lipoate adenylyltransferase (EC 2.7.7.63), encoded by WP_059066642.1.

Ascorbate and aldarate metabolism
- L-Ascorbate 6-phosphate + H2O => 3-keto-L-gulonate-6-phosphate in the cytosol. L-ascorbate 6-phosphate lactonase (EC 3.1.1.-), encoded by WP_059067178.1.

superpathway of chorismate metabolism
- H2O + GTP => Formate + H+ + 7,8-Dihydroneopterin 3'-triphosphate in the cytosol. GTP 7,8-8,9-dihydrolase (EC 3.5.4.16), encoded by WP_059068818.1.
- 1-4-Dihydroxy-2-naphthoate + Farnesylfarnesylgeraniol => CO2 + PPi + 2-Demethylmenaquinol 8 in the cytosol. 1,4-dihydroxy-2-naphthoate octaprenyltransferase (EC 2.5.1.74), no gene assigned.

rubber biosynthesis
- Farnesyldiphosphate + Isopentenyldiphosphate => trans,trans,cis-Geranylgeranyl diphosphate + PPi + H+ in the cytosol. Farnesyl diphosphate:Isopentenyl diphosphate farnesyl cistransferase (EC 2.5.1.-), encoded by WP_059070345.1.

Butanoate metabolism
- Butanal + NADH + H+ <=> n-Butanol + NAD in the cytosol. rxn02527 (EC 1.1.1.-), encoded by WP_059067375.1 or WP_059068879.1.

glycerol degradation V
- Phosphoenolpyruvate + Glycerone <=> Pyruvate + Glycerone-phosphate in the cytosol. Phosphoenolpyruvate:glycerone phosphotransferase (EC 2.7.1.121), encoded by WP_059069223.1 or WP_059068980.1 or WP_059066704.1.

Glutathione metabolism
- H2O + Cys-Gly <=> Glycine + L-Cysteine in the cytosol. L-cysteinylglycine dipeptidase (EC 3.4.11.1, 3.4.11.2, 3.4.11.23), encoded by WP_059067344.1.

Lipopolysaccharide biosynthesis
- UDP-3-O-(beta-hydroxymyristoyl)-D-glucosamine + HMA => UDP-2,3-bis(3-hydroxytetradecanoyl)glucosamine + ACP in the cytosol. (3R)-3-hydroxymyristoyl-[acyl-carrier protein]:UDP-3-O-[(3R)-3-hydroxymyristoyl]-alpha-D-glucosamine N-acetyltransferase (EC 2.3.1.191), encoded by WP_059070398.1.
- UDP-N-acetylglucosamine + H+ + HMA => UDP-3-O-(beta-hydroxymyristoyl)-N-acetylglucosamine + ACP in the cytosol. (R)-3-Hydroxytetradecanoly-[acyl-carrier-protein]:UDP-N-acetyl-glucosamine 3-O-(3-hydroxytetradecanoyl)transferase (EC 2.3.1.129), encoded by WP_162858224.1 or WP_059069304.1.

Tyrosine metabolism
- Acetoacetate + H+ + Fumarate <=> Fumarylacetoacetate + H2O in the cytosol. 4-fumarylacetoacetate fumarylhydrolase (EC 3.7.1.2), encoded by WP_059066406.1 or WP_059067332.1.
- Pyruvate + L-Tyrosine => L-Alanine + p-hydroxyphenylpyruvate in the cytosol. L-tyrosine:pyruvate aminotransferase (EC 2.6.1.58), no gene assigned.

adenosylcobalamin biosynthesis II (aerobic)
- S-Adenosyl-L-methionine + UroporphyrinogenIII <=> Precorrin 1 + S-Adenosyl-homocysteine + H+ in the cytosol. S-adenosyl-L-methionine:uroporphyrinogen-III C-methyltransferase (EC 2.1.1.107), encoded by WP_059068771.1.
- S-Adenosyl-L-methionine + Precorrin 1 <=> Precorrin 2 + S-Adenosyl-homocysteine in the cytosol. S-adenosyl-L-methionine:precorrin-1 C-methyltransferase (EC 2.1.1.107), encoded by WP_059068771.1.

D-Alanine metabolism
- L-Alanine <=> D-Alanine in the cytosol. alanine racemase (EC 5.1.1.1), encoded by WP_059069416.1.
- ATP + 2 D-Alanine => ADP + Phosphate + H+ + Ala-Ala in the cytosol. D-AlanineD-Alanine ligase (ADP-forming) (EC 6.3.2.4), encoded by WP_059066449.1.

superpathway of methylglyoxal degradation
- D-Lactate + Ubiquinone-8 => Pyruvate + Ubiquinol-8 in the cytosol. D-lactate dehydrogenase (EC 1.1.-.-, 1.1.2.4, 1.1.5.-), encoded by WP_059066289.1.

aerobic respiration I (cytochrome c)
- NADH + H+ + Ubiquinone-8 => NAD + Ubiquinol-8 in the cytosol. dihydronicotinamide adenine dinucleotide-coenzyme Q reductase (EC 1.6.5.2, 1.6.5.3, 1.6.5.9), encoded by WP_059068679.1.

ophiobolin F biosynthesis
- Geranylgeranyl diphosphate + Isopentenyldiphosphate => pendp + PPi + H+ in the cytosol. geranylgeranyl-diphosphate:isopentenyl-diphosphate transtransferase (EC 2.5.1.81), encoded by WP_059069597.1.

Selenocompound metabolism
- Selenide + H2O + ATP => Selenophosphate + Phosphate + AMP + 2 H+ in the cytosol. ATP:selenide, water phosphotransferase (EC 2.7.9.3), encoded by WP_117973939.1.

Benzoate degradation
- 4-Carboxymuconolactone + H+ => 3-oxoadipate-enol-lactone + CO2 in the cytosol. 4-Carboxymuconolactone carboxy-lyase (EC 4.1.1.44), encoded by WP_059070102.1.

beta-Alanine metabolism
- beta-Alanine + NADH + 2 H+ <=> 3-Aminopropanal + H2O + NAD in the cytosol. 3-aminopropanal:NAD+ oxidoreductase (EC 1.2.1.-, 1.2.1.19, 1.2.1.3), encoded by WP_059066517.1.

9-decynoate biosynthesis
- Decanoate + ATP + ACP => PPi + AMP + H+ + Decanoyl-ACP in the cytosol. acyl-[acyl-carrier-protein] synthetase  (n-C10:0) (EC 6.2.1.20), encoded by WP_162858224.1 or WP_059069304.1.

sedoheptulose bisphosphate bypass
- ATP + Sedoheptulose7-phosphate => ADP + H+ + Sedoheptulose 1,7-bisphosphate in the cytosol. ATP:Sedoheptulose 7-phosphate 1-phosphotransferase (EC 2.7.1.11), encoded by WP_059068063.1 or WP_059067994.1 or WP_059066474.1 or WP_059067185.1.

enterobacterial common antigen biosynthesis
- dTDP-4-amino-4,6-dideoxy-D-galactose + 2-Oxoglutarate <=> L-Glutamate + dTDP-4-oxo-6-deoxy-D-glucose in the cytosol. dTDP-4-amino-4,6-dideoxy-D-galactose:2-oxoglutarate aminotransferase (EC 2.6.1.-, 2.6.1.33, 2.6.1.59), encoded by WP_059069037.1.
- UDP-N-acetylglucosamine + Undecaprenylphosphate => UMP + Undecaprenyl diphospho N-acetyl-glucosamine in the cytosol. UDP-N-acetyl-D-glucosamine:undecaprenyl-phosphate N-acetyl-D-glucosamine phosphotransferase (EC 2.7.8.33), no gene assigned.

Xylene degradation
- NAD + CoA + Propanal <=> NADH + H+ + Propionyl-CoA in the cytosol. propanal:NAD+ oxidoreductase (CoA-acylating) (EC 1.2.1.-, 1.2.1.87), encoded by WP_059066688.1.

thiamine diphosphate biosynthesis I (E. coli)
- (2R,5Z)-4-methyl-5-[2-(phosphonatooxy)ethylidene]-2,5-dihydro-1,3-thiazole-2-carboxylate + 2 H+ + 4-Amino-2-methyl-5-diphosphomethylpyrimidine => CO2 + PPi + Thiamine phosphate in the cytosol. thiamin phosphate synthase (EC 2.5.1.3), encoded by WP_059068456.1.

pyruvate fermentation to acetate and lactate I
- NAD + CoA + Pyruvate => NADH + CO2 + Acetyl-CoA in the cytosol. pyruvate:NAD+ 2-oxidoreductase (CoA-acetylating) (EC 1.2.1.-, 1.2.1.M10, 1.2.4.1), encoded by WP_059066641.1.

S-methyl-5'-thioadenosine degradation III
- H2O + H+ + 5-Methylthioadenosine => 5'-Deoxy-5'-methylthioinosine + NH3 in the cytosol. S-methyl-5'-thioadenosine amidohydrolase (EC 3.5.4.31), encoded by WP_059069333.1 or WP_059067377.1 or WP_059069333.1.

methylerythritol phosphate pathway I
- Oxidized-flavodoxins + H2O + 1-Hydroxy-2-methyl-2-butenyl 4-diphosphate <=> Reduced-flavodoxins + 2 H+ + 2-C-methyl-D-erythritol2-4-cyclodiphosphate in the cytosol. rxn43581_c0 (EC 1.17.7.3), encoded by WP_059069204.1.

superpathway of fucose and rhamnose degradation
- 6-deoxy-alpha-L-galactopyranose <=> 6-deoxy-beta-L-galactopyranose in the cytosol. RXN0-5298 (EC 5.1.3.-, 5.1.3.29), encoded by WP_059066230.1.

glycogen degradation I
- Phosphate + Maltotetraose => Glucose-1-phosphate + Amylotriose in the cytosol. maltodextrin phosphorylase (EC 2.4.1.1), encoded by WP_059066935.1 or WP_059066514.1.

Lysine degradation
- 2-Oxo-6-aminocaproate => delta1-Piperideine-2-carboxylate + H2O + H+ in the cytosol. 6-Amino-2-oxohexanoate cyclation, no gene assigned.

Tryptophan metabolism
- 2-Amino-3-carboxymuconate semialdehyde => H2O + Quinolinate in the cytosol. rxn02989, no gene assigned.

L-lysine degradation VII
- H2O2 + 2-Oxo-6-aminocaproate => H2O + CO2 + 5-Aminopentanoate in the cytosol. RXN-8243, no gene assigned.

poly(ribitol phosphate) wall teichoic acid biosynthesis I (B. subtilis)
- UDP-N-acetyl-D-mannosamine + Undecaprenyl diphospho N-acetyl-glucosamine => N-Acetyl-beta-D-mannosaminyl-1,4-N-acetyl-D- glucosaminyldiphosphoundecaprenol + UDP in the cytosol. UDP-N-acetyl-D-mannosamine:N-acetyl-beta-D-glucosaminyldiphosphoundecaprenol beta-1,4-N-acetylmannosaminyltransferase (EC 2.4.1.187), no gene assigned.

trehalose biosynthesis I
- UDP + Trehalose 6-phosphate => UDP-glucose + D-glucose-6-phosphate in the cytosol. UDPglucose:D-glucose-6-phosphate 1-alpha-D-glucosyltransferase (EC 2.4.1.15), no gene assigned.

pyridoxal 5'-phosphate biosynthesis II
- L-Glutamine + ribose-5-phosphate + Glyceraldehyde3-phosphate => 3 H2O + Phosphate + Pyridoxal phosphate + L-Glutamate + H+ in the cytosol. pyridoxal 5'-phosphate synthase (glutamine hydrolyzing) (EC 4.3.3.6), no gene assigned.

L-histidine degradation V
- Pyruvate + L-Histidine => L-Alanine in the cytosol. rxn45106_c0 (EC 2.6.1.58), no gene assigned.

L-methionine biosynthesis I
- Dehydroalanine => 2-iminiopropanoate in the cytosol. rxn41492_c0, no gene assigned.
- H2O + 2-iminiopropanoate => NH3 + Pyruvate in the cytosol. rxn44493_c0, no gene assigned.

L-cysteine degradation II
- L-Cysteine => H+ + H2S + Dehydroalanine in the cytosol. rxn47875_c0, no gene assigned.

ATP biosynthesis
- ADP [cytosol] + Phosphate [cytosol] + 4 H+ [extracellular space] => H2O [cytosol] + ATP [cytosol] + 3 H+ [cytosol]. coupling factors (F0, F1 and CF1) (EC 3.6.3.14, 7.1.2.2), no gene assigned.